One subsystem of AGORA2 Salmonella enterica subsp enterica serovar Typhimurium str STm1, a genome-scale metabolic model of Salmonella enterica subsp enterica serovar Typhimurium str STm1, version 2.01: 30 reactions and 32 genes.

1. 3-deoxy-D-manno-octulosonic-acid 8-phosphate synthease, reversible, EC 2.5.1.55
   D-Arabinose 5-phosphate + Water + Phosphoenolpyruvate ⇌ 3-Deoxy-D-manno-octulosonate 8-phosphate + hydrogenphosphate  (cytosol)
   Genes: B571_RS45065

2. 3-deoxy-manno-octulosonate-8-phosphatase, EC 3.1.3.45
   Water + 3-Deoxy-D-manno-octulosonate 8-phosphate → 3-Deoxy-D-manno-2-octulosonate + hydrogenphosphate  (cytosol)
   Genes: B571_RS31895 or WP_000030034.1

3. 3-deoxy-manno-octulosonate cytidylyltransferase, EC 2.7.7.38
   CTP + 3-Deoxy-D-manno-2-octulosonate → CMP-3-deoxy-D-manno-octulosonate + Diphosphate  (cytosol)
   Genes: (B571_RS28255 or WP_000011576.1) or (WP_000922422.1 or B571_RS43535)

4. 3-deoxy-D-manno-octulosonic acid transferase, EC 2.4.99.13
   CMP-3-deoxy-D-manno-octulosonate + KDO-lipid IV(A) ⇌ CMP + proton + KDO(2)-lipid IV(A)  (cytosol)

5. Endotoxin Synthesis (lauroyl transferase), EC 2.3.1.-
   Dodecanoyl-ACP (n-C12:0ACP) + KDO(2)-lipid IV(A) → acyl carrier protein + KDO(2)-lipid IV(A) with laurate  (cytosol)
   Genes: B571_RS34230 or WP_000163973.1 or B571_RS32235 or B571_RS30990

6. Endotoxin Synthesis (myristoyl transferase), EC 2.3.1.-
   KDO(2)-lipid IV(A) with laurate + Myristoyl-ACP (n-C14:0ACP) → acyl carrier protein + KDO(2)-lipid (A)  (cytosol)

7. heptosyltransferase I (LPS core synthesis), EC 2.4.1.-
   ADP-L-glycero-D-manno-heptose + KDO(2)-lipid (A) → ADP + proton + heptosyl-kdo2-lipidA  (cytosol)
   Genes: B571_RS29740

8. heptosyltransferase II (LPS core synthesis), EC 2.4.1.-
   ADP-L-glycero-D-manno-heptose + heptosyl-kdo2-lipidA → ADP + proton + heptosyl-heptosyl-kdo2-lipidA  (cytosol)
   Genes: B571_RS29735

9. LPS heptose kinase I (LPS core synthesis), EC 2.7.1.166
   ATP + heptosyl-heptosyl-kdo2-lipidA → ADP + proton + phospho-heptosyl-heptosyl-kdo2-lipidA  (cytosol)
   Genes: B571_RS29785

10. heptosyltransferase III (LPS core synthesis), EC 2.4.1.-
   ADP-L-glycero-D-manno-heptose + phospho-heptosyl-heptosyl-kdo2-lipidA → ADP + proton + heptosyl-phospho-heptosyl-heptosyl-kdo2-lipidA  (cytosol)
   Genes: B571_RS29795

11. LPS heptose kinase II (LPS core synthesis), EC 2.7.1.167
   ATP + heptosyl-phospho-heptosyl-heptosyl-kdo2-lipidA → ADP + proton + phospho-heptosyl-phospho-heptosyl-heptosyl-kdo2-lipidA  (cytosol)
   Genes: B571_RS29760

12. 3-deoxy-D-manno-octulosonic acid transferase III (LPS core biosynthesis), EC 2.4.99.12
   CMP-3-deoxy-D-manno-octulosonate + phospho-heptosyl-phospho-heptosyl-heptosyl-kdo2-lipidA → CMP + proton + kdo-phospho-heptosyl-phospho-heptosyl-heptosyl-kdo2-lipidA  (cytosol)
   Genes: B571_RS29755

13. rhamnosyltransferase I (LPS core biosynthesis), EC 2.4.1.-
   dTDP-L-rhamnose + kdo-phospho-heptosyl-phospho-heptosyl-heptosyl-kdo2-lipidA → dTDP + proton + inner core oligosaccharide lipid A (E coli)  (cytosol)

14. glucosyltransferase I (LPS core synthesis), EC 2.4.1.-
   inner core oligosaccharide lipid A (E coli) + UDPglucose → glucosyl-inner core oligosaccharide lipid A + proton + UDP  (cytosol)
   Genes: B571_RS29790

15. galactosyltransferase I (LPS core synthesis), EC 2.4.1.-
   glucosyl-inner core oligosaccharide lipid A + UDPglucose → galactosyl-glucosyl-inner core oligosaccharide lipid A + proton + UDP  (cytosol)
   Genes: B571_RS29775

16. glucosyltransferase II (LPS core synthesis), EC 2.4.1.-
   galactosyl-glucosyl-inner core oligosaccharide lipid A + UDPglucose → glucosyl-galactosyl-glucosyl-inner core oligosaccharide lipid A + proton + UDP  (cytosol)

17. glucosyltransferase III (LPS core synthesis), EC 2.4.1.-
   glucosyl-galactosyl-glucosyl-inner core oligosaccharide lipid A + UDPglucose → glucosyl-glucosyl-galactosyl-glucosyl-inner core oligosaccharide lipid A + proton + UDP  (cytosol)

18. heptosyltransferase IV (LPS core synthesis), EC 2.4.1.56
   ADP-L-glycero-D-manno-heptose + glucosyl-glucosyl-galactosyl-glucosyl-inner core oligosaccharide lipid A → ADP + core oligosaccharide lipid A + proton  (cytosol)
   Genes: B571_RS29750

19. 3-deoxy-D-manno-octulosonic acid transferase, EC 2.4.99.12
   CMP-3-deoxy-D-manno-octulosonate + 2,3,23-Tetrakis(beta-hydroxymyristoyl)-D-glucosaminyl-1,6-beta-D-glucosamine 1,4-bisphosphate → CMP + proton + KDO-lipid IV(A)  (cytosol)

20. sedoheptulose 7-phosphate isomerase (reversible), EC 5.3.1.-
   Sedoheptulose 7-phosphate ⇌ D-Glycero-D-manno-heptose 7-phosphate  (cytosol)

21. D-glycero-D-manno-heptose 7-phosphate kinase, EC 2.7.1.167, 2.7.7.70
   ATP + D-Glycero-D-manno-heptose 7-phosphate → ADP + D-Glycero-D-manno-heptose 1,7-bisphosphate + proton  (cytosol)

22. D-glycero-D-manno-heptose 1,7-bisphosphate phosphatase, EC 3.1.3.82, 3.1.3.83
   D-Glycero-D-manno-heptose 1,7-bisphosphate + Water → D-Glycero-D-manno-heptose 1-phosphate + hydrogenphosphate  (cytosol)
   Genes: B571_RS43405

23. D-glycero-D-manno-hepose 1-phosphate adenyltransferase, EC 2.7.1.167, 2.7.7.70
   ATP + D-Glycero-D-manno-heptose 1-phosphate + proton → ADP-D-glycero-D-manno-heptose + Diphosphate  (cytosol)

24. ADP-D-glycero-D-manno-heptose epimerase, EC 5.1.3.20
   ADP-D-glycero-D-manno-heptose → ADP-L-glycero-D-manno-heptose  (cytosol)
   Genes: B571_RS29730 or WP_000525751.1

25. dTDP-4-dehydrorhamnose reductase, reversible, EC 1.1.1.133
   dTDP-4-dehydro-6-deoxy-L-mannose(2-) + proton + Nicotinamide adenine dinucleotide phosphate - reduced ⇌ dTDP-L-rhamnose + Nicotinamide adenine dinucleotide phosphate  (cytosol)
   Genes: B571_RS47640 or B571_RS47640

26. UDP-3-O-acetylglucosamine deacetylase, EC 3.5.1.108
   Water + UDP-3-O-(3-hydroxytetradecanoyl)-N-acetylglucosamine → Acetate + UDP-3-O-(3-hydroxytetradecanoyl)-D-glucosamine  (cytosol)
   Genes: B571_RS43975 or WP_000595487.1

27. UDP-3-O-(3-hydroxymyristoyl)glucosamine acyltransferase, EC 2.3.1.191
   (R)-3-Hydroxytetradecanoyl-[acyl-carrier protein] + UDP-3-O-(3-hydroxytetradecanoyl)-D-glucosamine → acyl carrier protein + proton + UDP-2,3-bis(3-hydroxytetradecanoyl)glucosamine  (cytosol)
   Genes: B571_RS43515

28. Lipid A disaccaride synthase, EC 2.4.1.182
   2,3-Bis(3-hydroxytetradecanoyl)-beta-D-glucosaminyl 1-phosphate + UDP-2,3-bis(3-hydroxytetradecanoyl)glucosamine → proton + Lipid A Disaccharide + UDP  (cytosol)
   Genes: B571_RS43500 or WP_000741212.1

29. Tetraacyldisaccharide 4kinase, EC 2.7.1.130
   ATP + Lipid A Disaccharide → ADP + proton + 2,3,23-Tetrakis(beta-hydroxymyristoyl)-D-glucosaminyl-1,6-beta-D-glucosamine 1,4-bisphosphate  (cytosol)
   Genes: WP_000561681.1 or B571_RS28270

30. UDP-sugar hydrolase, EC 3.6.1.45
   Water + UDP-2,3-bis(3-hydroxytetradecanoyl)glucosamine → 2 proton + 2,3-Bis(3-hydroxytetradecanoyl)-beta-D-glucosaminyl 1-phosphate + UMP  (cytosol)
   Genes: B571_RS35690

Subsystem: Lipopolysaccharide biosynthesis